One subsystem of AGORA 1.03 Bacillus atrophaeus ATCC 49822-1, a genome-scale metabolic model of Bacillus atrophaeus ATCC 49822-1: 12 reactions and 14 genes.

reaction | equation | compartment | EC | gene rule | PMID
adenylsuccinate lyase | N6-(1,2-Dicarboxyethyl)-AMP <=> AMP + Fumarate | cytosol | 4.3.2.2 | 743710.3.peg.3182 | -
adenylosuccinate lyase | (S)-2-[5-Amino-1-(5-phospho-D-ribosyl)imidazole-4-carboxamido]succinate <=> 5-Amino-1-(5-Phospho-D-ribosyl)imidazole-4-carboxamide + Fumarate | cytosol | 4.3.2.2 | 743710.3.peg.3182 | -
Phosphoribosylaminoimidazolecarboxamide Formyltransferase | 10-Formyltetrahydrofolate + 5-Amino-1-(5-Phospho-D-ribosyl)imidazole-4-carboxamide <=> 5-Formamido-1-(5-phospho-D-ribosyl)imidazole-4-carboxamide + 5,6,7,8-Tetrahydrofolate | cytosol | 2.1.2.3 | 743710.3.peg.3190 | -
IMP Cyclohydrolase | H2O + IMP <=> 5-Formamido-1-(5-phospho-D-ribosyl)imidazole-4-carboxamide | cytosol | 2.1.2.3, 3.5.4.10 | 743710.3.peg.3190 | -
Glutamine Phosphoribosyldiphosphate Amidotransferase | L-glutamine + H2O + 5-Phospho-alpha-D-ribose 1-diphosphate => L-glutamate(1-) + Diphosphate + 5-Phospho-beta-D-ribosylamine | cytosol | 2.4.2.14 | 743710.3.peg.3187 | -
phosphoribosylglycinamide synthetase | ATP + Glycine + 5-Phospho-beta-D-ribosylamine => ADP + N1-(5-Phospho-D-ribosyl)glycinamide + H+ + phosphate | cytosol | - | 743710.3.peg.3191 | -
phosphoribosylglycinamide formyltransferase, irreversible | 10-Formyltetrahydrofolate + N1-(5-Phospho-D-ribosyl)glycinamide => N2-Formyl-N1-(5-phospho-D-ribosyl)glycinamide + H+ + 5,6,7,8-Tetrahydrofolate | cytosol | - | 743710.3.peg.2977 or 743710.3.peg.3189 | -
Phosphoribosylformylglycinamidine Synthase | ATP + N2-Formyl-N1-(5-phospho-D-ribosyl)glycinamide + L-glutamine + H2O => ADP + 2-(Formamido)-N1-(5-phospho-D-ribosyl)acetamidine + L-glutamate(1-) + H+ + phosphate | cytosol | 6.3.5.3 | 743710.3.peg.3184 or 743710.3.peg.3185 or 743710.3.peg.3186 | -
phosphoribosylaminoimidazole synthase | ATP + 2-(Formamido)-N1-(5-phospho-D-ribosyl)acetamidine => ADP + 5-amino-1-(5-phospho-D-ribosyl)imidazole + 2 H+ + phosphate | cytosol | 6.3.3.1 | 743710.3.peg.3188 | -
Phosphoribosylaminoimidazole carboxylase | 5-amino-1-(5-phospho-D-ribosyl)imidazole + ATP + Bicarbonate => 5-amino-1-(5-phospho-D-ribosyl)imidazole-4-carboxylate + ADP + H+ + phosphate | cytosol | - | 743710.3.peg.3180 or 743710.3.peg.3181 | -
phosphoribosylaminoimidazolesuccinocarboxamide synthase | 5-amino-1-(5-phospho-D-ribosyl)imidazole-4-carboxylate + L-aspartate(1-) + ATP => (S)-2-[5-Amino-1-(5-phospho-D-ribosyl)imidazole-4-carboxamido]succinate + ADP + H+ + phosphate | cytosol | 6.3.2.6 | 743710.3.peg.3183 | -
GAR transformylase-T | ATP + Formate + N1-(5-Phospho-D-ribosyl)glycinamide => ADP + N2-Formyl-N1-(5-phospho-D-ribosyl)glycinamide + H+ + phosphate | cytosol | 2.1.2, 2.1.2.- | g.3133.peg.2839 | -

Subsystem: Purine synthesis